Pentose phosphate pathway in Citrifermentans bemidjiense Bem
Subsystem of KBase model GCF_000020725.1, a genome-scale metabolic model of Citrifermentans bemidjiense Bem. It holds 7 reactions and 10 genes.
The model file names no subsystems; reactions are grouped by the subsystem or pathway that their identifiers have in BiGG, VMH, KEGG or MetaCyc, so a group may be only a fragment of its pathway.

1. ATP:D-ribose 5-phosphotransferase (rxn00772_c0), EC 2.7.1.15
   ATP + D-Ribose <-> ADP + H+ + ribose-5-phosphate  (cytosol)
   Genes: GBEM_RS12405 and GBEM_RS08330

2. D-ribose-5-phosphate aldose-ketose-isomerase (rxn00777_c0), EC 5.3.1.6
   ribose-5-phosphate <-> D-Ribulose5-phosphate  (cytosol)
   Genes: GBEM_RS15505

3. D-Ribulose-5-phosphate 3-epimerase (rxn01116_c0), EC 5.1.3.1
   D-Ribulose5-phosphate <-> D-Xylulose5-phosphate  (cytosol)
   Genes: GBEM_RS17610

4. Sedoheptulose-7-phosphate:D-glyceraldehyde-3-phosphate glycolaldehyde transferase (rxn01200_c0), EC 2.2.1.1
   Glyceraldehyde3-phosphate + Sedoheptulose7-phosphate <-> ribose-5-phosphate + D-Xylulose5-phosphate  (cytosol)
   Genes: GBEM_RS06930 or GBEM_RS01410 or GBEM_RS01405

5. ATP:D-ribose-5-phosphate diphosphotransferase (rxn00770_c0), EC 2.7.6.1
   ATP + ribose-5-phosphate <-> AMP + H+ + PRPP  (cytosol)
   Genes: GBEM_RS13815

6. sedoheptulose-7-phosphate:D-glyceraldehyde-3-phosphate glyceronetransferase (rxn01333_c0), EC 2.2.1.2
   Glyceraldehyde3-phosphate + Sedoheptulose7-phosphate <-> D-fructose-6-phosphate + D-Erythrose4-phosphate  (cytosol)
   Genes: GBEM_RS06935 and GBEM_RS03025

7. Deoxyribokinase (rxn01987_c0), EC 2.7.1.15
   ADP + H+ + deoxyribose-5-phosphate <-> ATP + Thyminose  (cytosol)
   Genes: GBEM_RS12405 and GBEM_RS08330

Genes: GBEM_RS15505, GBEM_RS12405, GBEM_RS08330, GBEM_RS17610, GBEM_RS06935, GBEM_RS03025, GBEM_RS13815, GBEM_RS06930, GBEM_RS01410, GBEM_RS01405